# Pinene, camphor and geraniol degradation - Kosakonia sp. SMBL-WEM22
KEGG pathway kob00907
Organism: Kosakonia sp. SMBL-WEM22 (Prokaryotes > Bacteria > Enterobacteria > Kosakonia)
Derived from the reference map by orthology, which does not show that the pathway is active here.
Class: Metabolism > Metabolism of terpenoids and polyketides

## Reactions
- Geraniol => Geranial. Geraniol + NADP+ <=> Geranial + NADPH + H+ (R03581, EC 1.1.1.183). Catalysed by alcohol/geraniol dehydrogenase (NADP+): HF650_03135.
- 7-Methyl-3-oxo-6-octenoyl-CoA => 5-Methylhex-4-enoyl-CoA. 7-Methyl-3-oxo-6-octenoyl-CoA + CoA <=> 5-Methylhex-4-enoyl-CoA + Acetyl-CoA (R08091, EC 2.3.1.16). Catalysed by acetyl-CoA acyltransferase: fadI (HF650_16420), fadA (HF650_23165).
- (2E)-5-Methylhexa-2,4-dienoyl-CoA => 3-Hydroxy-5-methylhex-4-enoyl-CoA. (2E)-5-Methylhexa-2,4-dienoyl-CoA + H2O <=> 3-Hydroxy-5-methylhex-4-enoyl-CoA (R08093, EC 4.2.1.17). Catalysed by 3-hydroxyacyl-CoA dehydrogenase / enoyl-CoA hydratase / 3-hydroxybutyryl-CoA epimerase: fadJ (HF650_16415); 3-hydroxyacyl-CoA dehydrogenase / enoyl-CoA hydratase / 3-hydroxybutyryl-CoA epimerase / enoyl-CoA isomerase: fadB (HF650_23160).
- 3-Hydroxy-5-methylhex-4-enoyl-CoA => 5-Methyl-3-oxo-4-hexenoyl-CoA. 3-Hydroxy-5-methylhex-4-enoyl-CoA + NAD+ <=> 5-Methyl-3-oxo-4-hexenoyl-CoA + NADH + H+ (R08094, EC 1.1.1.35). Catalysed by 3-hydroxyacyl-CoA dehydrogenase / enoyl-CoA hydratase / 3-hydroxybutyryl-CoA epimerase: fadJ; 3-hydroxyacyl-CoA dehydrogenase / enoyl-CoA hydratase / 3-hydroxybutyryl-CoA epimerase / enoyl-CoA isomerase: fadB.
- 5-Methyl-3-oxo-4-hexenoyl-CoA => 3-Methylcrotonyl-CoA. 5-Methyl-3-oxo-4-hexenoyl-CoA + CoA <=> 3-Methylcrotonyl-CoA + Acetyl-CoA (R08095, EC 2.3.1.16). Catalysed by acetyl-CoA acyltransferase: fadI, fadA.
- cis-2-Methyl-5-isopropylhexa-2,5-dienoyl-CoA => 3-Hydroxy-2,6-dimethyl-5-methylene-heptanoyl-CoA. cis-2-Methyl-5-isopropylhexa-2,5-dienoyl-CoA + H2O <=> 3-Hydroxy-2,6-dimethyl-5-methylene-heptanoyl-CoA (R06411, EC 4.2.1.17). Catalysed by 3-hydroxyacyl-CoA dehydrogenase / enoyl-CoA hydratase / 3-hydroxybutyryl-CoA epimerase: fadJ; 3-hydroxyacyl-CoA dehydrogenase / enoyl-CoA hydratase / 3-hydroxybutyryl-CoA epimerase / enoyl-CoA isomerase: fadB.
- trans-2-Methyl-5-isopropylhexa-2,5-dienoyl-CoA => 3-Hydroxy-2,6-dimethyl-5-methylene-heptanoyl-CoA. trans-2-Methyl-5-isopropylhexa-2,5-dienoyl-CoA + H2O <=> 3-Hydroxy-2,6-dimethyl-5-methylene-heptanoyl-CoA (R06412, EC 4.2.1.17). Catalysed by 3-hydroxyacyl-CoA dehydrogenase / enoyl-CoA hydratase / 3-hydroxybutyryl-CoA epimerase: fadJ; 3-hydroxyacyl-CoA dehydrogenase / enoyl-CoA hydratase / 3-hydroxybutyryl-CoA epimerase / enoyl-CoA isomerase: fadB.
- Nerol => cis-Citral. Nerol + NADP+ <=> cis-Citral + NADPH + H+ (R08083, EC 1.1.1.183). Catalysed by alcohol/geraniol dehydrogenase (NADP+): HF650_03135.
